Pathway: Valine, leucine and isoleucine degradation - Faecalibacterium prausnitzii L2-6
KEGG pathway fpr00280
Organism: Faecalibacterium prausnitzii L2-6 (Prokaryotes > Bacteria > Clostridia > Faecalibacterium)
Genes are placed on KEGG's reference pathway by orthology. The organism may not use every step.
Class: Metabolism > Amino acid metabolism

Reactions
L-Leucine <=> 4-Methyl-2-oxopentanoate. L-Leucine + 2-Oxoglutarate <=> 4-Methyl-2-oxopentanoate + L-Glutamate (R01090, EC 2.6.1.42). Catalysed by branched-chain amino acid aminotransferase: FP2_28020.
(S)-3-Hydroxy-3-methylglutaryl-CoA => Acetoacetate. (S)-3-Hydroxy-3-methylglutaryl-CoA <=> Acetyl-CoA + Acetoacetate (R01360, EC 4.1.3.4). Catalysed by hydroxymethylglutaryl-CoA lyase: FP2_10710.
(S)-2-Methylbutanoyl-CoA => 2-Methylbut-2-enoyl-CoA. (S)-2-Methylbutanoyl-CoA + Acceptor <=> 2-Methylbut-2-enoyl-CoA + Reduced acceptor (R03172, EC 1.3.8.1). Catalysed by butyryl-CoA dehydrogenase: FP2_20570.
Acetyl-CoA <=> Acetoacetyl-CoA. 2 Acetyl-CoA <=> CoA + Acetoacetyl-CoA (R00238, EC 2.3.1.9). Catalysed by acetyl-CoA C-acetyltransferase: FP2_20600.
2-Methylpropanoyl-CoA => 2-Methylprop-2-enoyl-CoA. 2-Methylpropanoyl-CoA + Acceptor <=> 2-Methylprop-2-enoyl-CoA + Reduced acceptor (R02661, EC 1.3.8.1). Catalysed by butyryl-CoA dehydrogenase: FP2_20570.
L-Valine <=> 3-Methyl-2-oxobutanoic acid. L-Valine + 2-Oxoglutarate <=> 3-Methyl-2-oxobutanoic acid + L-Glutamate (R01214, EC 2.6.1.42). Catalysed by branched-chain amino acid aminotransferase: FP2_28020.
L-Isoleucine <=> (S)-3-Methyl-2-oxopentanoic acid. L-Isoleucine + 2-Oxoglutarate <=> (S)-3-Methyl-2-oxopentanoic acid + L-Glutamate (R02199, EC 2.6.1.42). Catalysed by branched-chain amino acid aminotransferase: FP2_28020.
